model_r1 (LabFisUFV/lista-GEM): Synthesis and degradation of ketone bodies
Organism: an organism or community that the file does not name
4 reactions and 5 genes.

1. acetyl-CoA C-acetyltransferase, EC 2.3.1.9
   2 acetyl-CoA -> acetoacetyl-CoA + CoA  (cytoplasm)
   Genes: ODQ70042.1 or ODQ73140.1 or ODQ74452.1 or ODQ76795.1
   Note: Included by getModelFromHomology

2. hydroxymethylglutaryl CoA synthase, EC 2.3.3.10
   acetoacetyl-CoA + acetyl-CoA + H2O -> 3-hydroxy-3-methylglutaryl-CoA + CoA + H+  (cytoplasm)
   Genes: ODQ73086.1
   Note: Included by getModelFromHomology

3. acetyl-CoA C-acetyltransferase, EC 2.3.1.9
   2 acetyl-CoA -> acetoacetyl-CoA + CoA  (mitochondrion)
   Genes: ODQ70042.1 or ODQ73140.1 or ODQ74452.1 or ODQ76795.1
   Note: Included by getModelFromHomology

4. hydroxymethylglutaryl CoA synthase, EC 2.3.3.10
   acetoacetyl-CoA + acetyl-CoA + H2O -> 3-hydroxy-3-methylglutaryl-CoA + CoA + H+  (mitochondrion)
   Genes: ODQ73086.1
   Note: Included by getModelFromHomology

Genes: ODQ70042.1, ODQ73140.1, ODQ74452.1, ODQ76795.1, ODQ73086.1